allOutput (diCenzo-GC/S_meliloti_pSymA_swapping): Vitamin B6 metabolism
Organism: an organism or community that the file does not name
12 reactions and 10 genes.
The model file names no subsystems; reactions are grouped by the subsystem or pathway that their identifiers have in BiGG, VMH, KEGG or MetaCyc, so a group may be only a fragment of its pathway.

1. ATP:pyridoxal 5'-phosphotransferase, EC 2.7.1.35
   ATP + Pyridoxal <=> Pyridoxal phosphate + ADP  (cytosol)
   Genes: smc04084 or (smc04084)

2. D-erythrose 4-phosphate:NAD+ oxidoreductase, EC 1.2.1.72
   NAD + H2O + D-Erythrose4-phosphate => NADH + 2 H+ + 4-Phosphoerythronate  (cytosol)
   Genes: smc03979 or (smc03979)

3. ATP:pyridoxal 5'-phosphotransferase, EC 2.7.1.-, 2.7.1.35
   ATP + Pyridoxol <=> ADP + Pyridoxine phosphate  (cytosol)
   Genes: smc04084 or (smc04084)

4. Pyridoxine 5-phosphate:oxygen oxidoreductase (deaminating), EC 1.4.3.5
   O2 + Pyridoxine phosphate => Pyridoxal phosphate + H2O2  (cytosol)
   Genes: smc00069 or (smc00069)

5. ATP:pyridoxal 5'-phosphotransferase, EC 2.7.1.35
   ATP + PM <=> ADP + Pyridoxamine phosphate  (cytosol)
   Genes: smc04084 or (smc04084)

6. Pyridoxamine-5'-phosphate:oxygen oxidoreductase (deaminating), EC 1.4.3.5
   H2O + O2 + Pyridoxamine phosphate => Pyridoxal phosphate + H2O2 + NH3  (cytosol)
   Genes: smc00069 or (smc00069)

7. O-Phospho-4-hydroxy-L-threonine:2-oxoglutarate aminotransferase, EC 2.6.1.52
   2-Oxoglutarate + 4-(Phosphonooxy)-threonine <=> L-Glutamate + 2-Oxo-3-hydroxy-4-phosphobutanoate  (cytosol)
   Genes: smc00640 or (smc00640)

8. O-Phospho-4-hydroxy-L-threonine phospho-lyase (adding water), EC 4.2.3.1
   H2O + 4-(Phosphonooxy)-threonine => H+ + Phosphate + 4-Hydroxy-L-threonine  (cytosol)
   Genes: (Annotated_BL225C.CDS.11961 or smc00077) or ((smc00077))

9. NAD-dependent threonine 4-phosphate dehydrogenase, EC 1.1.1.262
   NAD + 4-(Phosphonooxy)-threonine <=> NADH + H+ + 2-Amino-3-oxo-4-phosphonooxybutyrate  (cytosol)
   Genes: (Annotated_BL225C.CDS.13471 or Annotated_BL225C.CDS.13228 or smc00580) or ((smc00580))

10. rxn05116
   H+ + 2-Amino-3-oxo-4-phosphonooxybutyrate => CO2 + 3-Amino-2-oxopropyl phosphate  (cytosol)
   Genes: none (spontaneous)

11. pyridoxine 5'-phosphate synthase, EC 2.6.99.2
   1-deoxy-D-xylulose5-phosphate + 3-Amino-2-oxopropyl phosphate => 2 H2O + 2 H+ + Phosphate + Pyridoxine phosphate  (cytosol)
   Genes: smc01407 or (smc01407)

12. rxn05144
   L-Glutamine + Glyceraldehyde3-phosphate + D-Ribulose5-phosphate => Pyridoxal phosphate + 3 H2O + 2 H+ + Phosphate + L-Glutamate  (cytosol)
   Genes: smc01407 or smc01407

Genes: smc04084, smc00069, smc03979, smc00640, Annotated_BL225C.CDS.11961, smc00077, Annotated_BL225C.CDS.13471, Annotated_BL225C.CDS.13228, smc00580, smc01407